A KEGG organism pathway
Organism: Amycolatopsis sp. CA-230715 (Prokaryotes > Bacteria > Actinomycetota > Amycolatopsis)
Derived from the reference map by orthology, which does not show that the pathway is active here.
Only part of this genome's gene assignments is listed here. (part 1 of 2)

## Reaction sequence 1 (genes listed for only part of it)
(1) Cob(II)yrinate a,c diamide => Adenosyl cobyrinate a,c diamide. 2 ATP + 2 Cob(II)yrinate a,c diamide + [Reduced NADPH---hemoprotein reductase] <=> 2 Triphosphate + 2 Adenosyl cobyrinate a,c diamide + [Oxidized NADPH---hemoprotein reductase] (R12184, EC 2.5.1.17). Catalysed by cob(I)alamin adenosyltransferase: btuR (HUW46_01742).
(2) Adenosyl cobyrinate a,c diamide => Adenosyl cobyrinate hexaamide. Adenosyl cobyrinate a,c diamide + 4 L-Glutamine + 4 ATP + 4 H2O <=> Adenosyl cobyrinate hexaamide + 4 L-Glutamate + 4 Orthophosphate + 4 ADP (R05225, EC 6.3.5.10). Catalysed by adenosylcobyric acid synthase: cobQ_1 (HUW46_01734).
(3) Adenosyl cobyrinate hexaamide => Adenosyl cobinamide. ATP + Adenosyl cobyrinate hexaamide + (R)-1-Aminopropan-2-ol <=> ADP + Orthophosphate + Adenosyl cobinamide (R07302, EC 6.3.1.10). Catalysed by adenosylcobinamide-phosphate synthase: cobD_1 (HUW46_01735), cobD_2 (HUW46_02517).
(4) Adenosyl cobinamide => Adenosyl cobinamide phosphate. Adenosyl cobinamide + ATP <=> Adenosyl cobinamide phosphate + ADP (R05221, EC 2.7.1.156). Catalysed by adenosylcobinamide kinase / adenosylcobinamide-phosphate guanylyltransferase: cobU (HUW46_01736). Alternatively: Adenosyl cobinamide + GTP <=> Adenosyl cobinamide phosphate + GDP (R06558, EC 2.7.1.156). Catalysed by adenosylcobinamide kinase / adenosylcobinamide-phosphate guanylyltransferase: cobU.
- Alternative to steps 3-4: Adenosyl cobyrinate hexaamide => Adenosyl cobinamide phosphate. Adenosyl cobyrinate hexaamide + D-1-Aminopropan-2-ol O-phosphate + ATP <=> Adenosyl cobinamide phosphate + ADP + Orthophosphate (R06529, EC 6.3.1.10). Catalysed by adenosylcobinamide-phosphate synthase: cobD_1, cobD_2.
(5) Adenosyl cobinamide phosphate => Adenosine-GDP-cobinamide. Adenosyl cobinamide phosphate + GTP <=> Adenosine-GDP-cobinamide + Diphosphate (R05222, EC 2.7.7.62). Catalysed by adenosylcobinamide kinase / adenosylcobinamide-phosphate guanylyltransferase: cobU.
(6) New starting compound: Dimethylbenzimidazole => N1-(5-Phospho-alpha-D-ribosyl)-5,6-dimethylbenzimidazole. Nicotinate D-ribonucleotide + Dimethylbenzimidazole <=> Nicotinate + N1-(5-Phospho-alpha-D-ribosyl)-5,6-dimethylbenzimidazole + H+ (R04148, EC 2.4.2.21). Catalysed by nicotinate-nucleotide--dimethylbenzimidazole phosphoribosyltransferase: cobT_1 (HUW46_01578), cobT_2 (HUW46_01737).
(7) N1-(5-Phospho-alpha-D-ribosyl)-5,6-dimethylbenzimidazole => alpha-Ribazole. Reaction R04594.
(8) Adenosine-GDP-cobinamide + alpha-Ribazole => Cobamide coenzyme. Cobamide coenzyme + GMP <=> Adenosine-GDP-cobinamide + alpha-Ribazole (R05223, EC 2.7.8.26). Catalysed by adenosylcobinamide-GDP ribazoletransferase: cobS_1 (HUW46_01738).

## Reaction sequence 2
(1) L-Glutamyl-tRNA(Glu) => (S)-4-Amino-5-oxopentanoate. L-Glutamyl-tRNA(Glu) + NADPH + H+ <=> (S)-4-Amino-5-oxopentanoate + tRNA(Glu) + NADP+ (R04109, EC 1.2.1.70). Catalysed by glutamyl-tRNA reductase: hemA (HUW46_03307).
(2) (S)-4-Amino-5-oxopentanoate => 5-Aminolevulinate. 5-Aminolevulinate <=> (S)-4-Amino-5-oxopentanoate (R02272, EC 5.4.3.8). Catalysed by glutamate-1-semialdehyde 2,1-aminomutase: hemL (HUW46_03296).
(3) 5-Aminolevulinate => Porphobilinogen. 2 5-Aminolevulinate <=> Porphobilinogen + 2 H2O (R00036, EC 4.2.1.24). Catalysed by porphobilinogen synthase: hemB (HUW46_03304).
(4) Porphobilinogen => Hydroxymethylbilane. 4 Porphobilinogen + H2O <=> Hydroxymethylbilane + 4 Ammonia (R00084, EC 2.5.1.61). Catalysed by hydroxymethylbilane synthase: hemC (HUW46_03306).
(5) Hydroxymethylbilane => Uroporphyrinogen III. Hydroxymethylbilane <=> Uroporphyrinogen III + H2O (R03165, EC 4.2.1.75). Catalysed by uroporphyrinogen III methyltransferase / synthase: cysG_1 (HUW46_03305).
(6) Uroporphyrinogen III => Precorrin 2. 2 S-Adenosyl-L-methionine + Uroporphyrinogen III <=> 2 S-Adenosyl-L-homocysteine + Precorrin 2 (R03194, EC 2.1.1.107). Catalysed by uroporphyrin-III C-methyltransferase / precorrin-2 dehydrogenase / sirohydrochlorin ferrochelatase: cysG_2 (HUW46_08990); uroporphyrinogen III methyltransferase / synthase: cysG_1.
(7) Precorrin 2 => Sirohydrochlorin. Precorrin 2 + NAD+ <=> Sirohydrochlorin + NADH + H+ (R03947, EC 1.3.1.76). Catalysed by uroporphyrin-III C-methyltransferase / precorrin-2 dehydrogenase / sirohydrochlorin ferrochelatase: cysG_2.
(8) Sirohydrochlorin => Siroheme. Siroheme + 2 H+ <=> Fe2+ + Sirohydrochlorin (R02864, EC 4.99.1.4). Catalysed by uroporphyrin-III C-methyltransferase / precorrin-2 dehydrogenase / sirohydrochlorin ferrochelatase: cysG_2.

## Reaction sequence 3 (genes listed for only part of it)
(1) GTP => Formamidopyrimidine nucleoside triphosphate. GTP + H2O <=> Formamidopyrimidine nucleoside triphosphate (R00428, EC 3.5.4.16). Catalysed by GTP cyclohydrolase IA: folE_1 (HUW46_01091), folE_2 (HUW46_02114), folE_3 (HUW46_04868).
(2) Formamidopyrimidine nucleoside triphosphate => 2,5-Diaminopyrimidine nucleoside triphosphate. Formamidopyrimidine nucleoside triphosphate + H2O <=> 2,5-Diaminopyrimidine nucleoside triphosphate + Formate (R05046, EC 3.5.4.16). Catalysed by GTP cyclohydrolase IA: folE_1, folE_2, folE_3.
(3) 2,5-Diaminopyrimidine nucleoside triphosphate <=> 2,5-Diamino-6-(5'-triphosphoryl-3',4'-trihydroxy-2'-oxopentyl)-amino-4-oxopyrimidine (R05048, EC 3.5.4.16). Catalysed by GTP cyclohydrolase IA: folE_1, folE_2, folE_3.
(4) 2,5-Diamino-6-(5'-triphosphoryl-3',4'-trihydroxy-2'-oxopentyl)-amino-4-oxopyrimidine => 7,8-Dihydroneopterin 3'-triphosphate. 7,8-Dihydroneopterin 3'-triphosphate + H2O <=> 2,5-Diamino-6-(5'-triphosphoryl-3',4'-trihydroxy-2'-oxopentyl)-amino-4-oxopyrimidine (R04639, EC 3.5.4.16). Catalysed by GTP cyclohydrolase IA: folE_1, folE_2, folE_3.
(5) 7,8-Dihydroneopterin 3'-triphosphate => Dihydroneopterin phosphate. Reaction R04638.
(6) Dihydroneopterin phosphate => 7,8-Dihydroneopterin. Reaction R04621.
- Alternative to steps 5-6: 7,8-Dihydroneopterin 3'-triphosphate => 7,8-Dihydroneopterin. 7,8-Dihydroneopterin 3'-triphosphate + 3 H2O <=> 7,8-Dihydroneopterin + 3 Orthophosphate (R04620, EC 3.1.3.1). Catalysed by alkaline phosphatase: phoA (HUW46_06468); alkaline phosphatase D: phoD_1 (HUW46_00807), phoD_2 (HUW46_03001).
(7) 7,8-Dihydroneopterin => 6-(Hydroxymethyl)-7,8-dihydropterin. 7,8-Dihydroneopterin <=> Glycolaldehyde + 6-(Hydroxymethyl)-7,8-dihydropterin (R03504, EC 4.1.2.25). Catalysed by 7,8-dihydroneopterin aldolase/epimerase/oxygenase: folB (HUW46_04870).
(8) 6-(Hydroxymethyl)-7,8-dihydropterin => 6-Hydroxymethyl-7,8-dihydropterin diphosphate. ATP + 6-(Hydroxymethyl)-7,8-dihydropterin <=> AMP + 6-Hydroxymethyl-7,8-dihydropterin diphosphate (R03503, EC 2.7.6.3). Catalysed by 2-amino-4-hydroxy-6-hydroxymethyldihydropteridine diphosphokinase: folK (HUW46_04871).
(9) From the product of step 7: 6-(Hydroxymethyl)-7,8-dihydropterin => Dihydropteroate. 6-(Hydroxymethyl)-7,8-dihydropterin + 4-Aminobenzoate <=> Dihydropteroate + H2O (R03066, EC 2.5.1.15). Catalysed by dihydropteroate synthase: folP1 (HUW46_04869).
(10) From the product of step 8: 6-Hydroxymethyl-7,8-dihydropterin diphosphate => Dihydropteroate. 6-Hydroxymethyl-7,8-dihydropterin diphosphate + 4-Aminobenzoate <=> Diphosphate + Dihydropteroate (R03067, EC 2.5.1.15). Catalysed by dihydropteroate synthase: folP1.
(11) Dihydropteroate => Dihydrofolate. ATP + Dihydropteroate + L-Glutamate <=> ADP + Orthophosphate + Dihydrofolate (R02237, EC 6.3.2.12, 6.3.2.17). Catalysed by dihydrofolate synthase / folylpolyglutamate synthase: folC (HUW46_00809).
(12) Dihydrofolate <=> Tetrahydrofolate. Tetrahydrofolate + NAD+ <=> Dihydrofolate + NADH + H+ (R00936, EC 1.5.1.3). Catalysed by dihydrofolate reductase: folA (HUW46_08405). Alternatively: Tetrahydrofolate + NADP+ <=> Dihydrofolate + NADPH + H+ (R00939, EC 1.5.1.3). Catalysed by dihydrofolate reductase: folA.

## Reaction sequence 4
(1) L-Aspartate => Iminoaspartate. L-Aspartate + Oxygen <=> Iminoaspartate + Hydrogen peroxide (R00481, EC 1.4.3.16). Catalysed by L-aspartate oxidase: nadB (HUW46_01537).
(2) Iminoaspartate => Quinolinate. Quinolinate + 2 H2O + Orthophosphate <=> Iminoaspartate + Glycerone phosphate (R04292, EC 2.5.1.72). Catalysed by quinolinate synthase: nadA (HUW46_01538).
(3) Quinolinate => Nicotinate D-ribonucleotide. Nicotinate D-ribonucleotide + Diphosphate + CO2 <=> Quinolinate + 5-Phospho-alpha-D-ribose 1-diphosphate (R03348, EC 2.4.2.19). Catalysed by nicotinate-nucleotide pyrophosphorylase (carboxylating): nadC (HUW46_01536).
(4) Nicotinate D-ribonucleotide => Deamino-NAD+. ATP + Nicotinate D-ribonucleotide <=> Diphosphate + Deamino-NAD+ (R03005, EC 2.7.7.18). Catalysed by nicotinate-nucleotide adenylyltransferase: nadD (HUW46_00786).
(5) Deamino-NAD+ => NAD+. ATP + Deamino-NAD+ + Ammonia <=> AMP + Diphosphate + NAD+ (R00189, EC 6.3.1.5). Catalysed by NAD+ synthase: nadE_1 (HUW46_01787). Alternatively: ATP + Deamino-NAD+ + L-Glutamine + H2O <=> AMP + Diphosphate + NAD+ + L-Glutamate (R00257, EC 6.3.5.1). Catalysed by NAD+ synthase (glutamine-hydrolysing): nadE_2 (HUW46_02477).

## Reaction sequence 5
(1) UMP <=> UDP. ATP + UMP <=> ADP + UDP (R00158, EC 2.7.4.22). Catalysed by uridylate kinase: pyrH (HUW46_06397).
(2) UDP <=> UTP. ATP + UDP <=> ADP + UTP (R00156, EC 2.7.4.6). Catalysed by nucleoside-diphosphate kinase: ndk (HUW46_00806).
(3) UTP => CTP. ATP + UTP + Ammonia <=> ADP + Orthophosphate + CTP (R00571, EC 6.3.4.2). Catalysed by CTP synthase: pyrG (HUW46_00512). Alternatively: ATP + UTP + L-Glutamine + H2O <=> ADP + Orthophosphate + CTP + L-Glutamate (R00573, EC 6.3.4.2). Catalysed by CTP synthase: pyrG.
(4) CTP <=> CDP. ATP + CDP <=> ADP + CTP (R00570, EC 2.7.4.6). Catalysed by nucleoside-diphosphate kinase: ndk.

## Reaction sequence 6
(1) Pimeloyl-[acyl-carrier protein] => 8-Amino-7-oxononanoate. Pimeloyl-[acyl-carrier protein] + L-Alanine <=> 8-Amino-7-oxononanoate + Acyl-carrier protein + CO2 (R10124, EC 2.3.1.47). Catalysed by 8-amino-7-oxononanoate synthase: bioF_1 (HUW46_06491), bioF_2 (HUW46_07373), bioF_3 (HUW46_07529).
(2) New starting compound: Pimeloyl-CoA => 8-Amino-7-oxononanoate. Pimeloyl-CoA + L-Alanine <=> 8-Amino-7-oxononanoate + CoA + CO2 (R03210, EC 2.3.1.47). Catalysed by 8-amino-7-oxononanoate synthase: bioF_1, bioF_2, bioF_3.
(3) 8-Amino-7-oxononanoate => 7,8-Diaminononanoate. S-Adenosyl-L-methionine + 8-Amino-7-oxononanoate <=> S-Adenosyl-4-methylthio-2-oxobutanoate + 7,8-Diaminononanoate (R03231, EC 2.6.1.62). Catalysed by adenosylmethionine---8-amino-7-oxononanoate aminotransferase: bioA (HUW46_01546).
(4) 7,8-Diaminononanoate => Dethiobiotin. ATP + 7,8-Diaminononanoate + CO2 <=> ADP + Orthophosphate + Dethiobiotin (R03182, EC 6.3.3.3). Catalysed by dethiobiotin synthetase: bioD (HUW46_01544).
(5) Dethiobiotin => Biotin. Dethiobiotin + Sulfur donor + 2 S-Adenosyl-L-methionine + 2 e- + 2 H+ <=> Biotin + 2 L-Methionine + 2 5'-Deoxyadenosine (R01078, EC 2.8.1.6). Catalysed by biotin synthase: bioB_1 (HUW46_01543), bioB_2 (HUW46_02303).

## Reaction sequence 7
(1) IMP => N6-(1,2-Dicarboxyethyl)-AMP. GTP + IMP + L-Aspartate <=> GDP + Orthophosphate + N6-(1,2-Dicarboxyethyl)-AMP (R01135, EC 6.3.4.4). Catalysed by adenylosuccinate synthase: purA (HUW46_04231).
(2) N6-(1,2-Dicarboxyethyl)-AMP => AMP. N6-(1,2-Dicarboxyethyl)-AMP <=> Fumarate + AMP (R01083, EC 4.3.2.2). Catalysed by adenylosuccinate lyase: purB (HUW46_04264).
(3) AMP => ADP. ATP + AMP <=> 2 ADP (R00127, EC 2.7.4.3). Catalysed by adenylate kinase: adk (HUW46_03055).
(4) ADP => ATP. ATP + NDP <=> ADP + Nucleoside triphosphate (R00331, EC 2.7.4.6). Catalysed by nucleoside-diphosphate kinase: ndk.

## Reaction sequence 8 (genes listed for only part of it)
(1) L-Valine <=> 3-Methyl-2-oxobutanoic acid. L-Valine + 2-Oxoglutarate <=> 3-Methyl-2-oxobutanoic acid + L-Glutamate (R01214, EC 2.6.1.42). Catalysed by branched-chain amino acid aminotransferase: ilvE_1 (HUW46_00161), ilvE_2 (HUW46_01579).
(2) 3-Methyl-2-oxobutanoic acid => 2-Dehydropantoate. 5,10-Methylenetetrahydrofolate + 3-Methyl-2-oxobutanoic acid + H2O <=> Tetrahydrofolate + 2-Dehydropantoate (R01226, EC 2.1.2.11). Catalysed by 3-methyl-2-oxobutanoate hydroxymethyltransferase: panB (HUW46_02489).
(3) 2-Dehydropantoate => (R)-Pantoate. Reaction R02472.
(4) New starting compound: L-Aspartate => beta-Alanine. L-Aspartate <=> beta-Alanine + CO2 (R00489, EC 4.1.1.11). Catalysed by aspartate 1-decarboxylase: panD (HUW46_04877).
(5) (R)-Pantoate + beta-Alanine => Pantothenate. ATP + (R)-Pantoate + beta-Alanine <=> AMP + Diphosphate + Pantothenate (R02473, EC 6.3.2.1). Catalysed by pantoate--beta-alanine ligase: panC (HUW46_04876).

## Reaction sequence 9
(1) Octanoyl-[acp] => [Lipoyl-carrier protein E2]-N6-octanoyl-L-lysine. Octanoyl-[acp] + Lipoyl-carrier protein E2 <=> [Lipoyl-carrier protein E2]-N6-octanoyl-L-lysine + Acyl-carrier protein (R12427, EC 2.3.1.181). Catalysed by lipoyl(octanoyl) transferase: lipB (HUW46_06595).
(2) [Lipoyl-carrier protein E2]-N6-octanoyl-L-lysine => Enzyme N6-(dihydrolipoyl)lysine. [Lipoyl-carrier protein E2]-N6-octanoyl-L-lysine + [Fe-S] cluster scaffold protein carrying a [4Fe-4S]2+ cluster + 2 S-Adenosyl-L-methionine + 2 Reduced [2Fe-2S] ferredoxin + 8 H+ <=> Enzyme N6-(dihydrolipoyl)lysine + [Fe-S] cluster scaffold protein + 2 Hydrogen sulfide + 4 Fe2+ + 2 L-Methionine + 2 5'-Deoxyadenosine + 2 Oxidized [2Fe-2S] ferredoxin (R12423, EC 2.8.1.8). Catalysed by lipoyl synthase: lipA_1 (HUW46_01594), lipA_2 (HUW46_06588).
(3) From the substrate of step 1: Octanoyl-[acp] => [Glycine cleavage system H]-N6-octanoyl-L-lysine. Octanoyl-[acp] + Glycine cleavage system H <=> [Glycine cleavage system H]-N6-octanoyl-L-lysine + Acyl-carrier protein (R12428, EC 2.3.1.181). Catalysed by lipoyl(octanoyl) transferase: lipB.
(4) [Glycine cleavage system H]-N6-octanoyl-L-lysine => Dihydrolipoylprotein. [Glycine cleavage system H]-N6-octanoyl-L-lysine + [Fe-S] cluster scaffold protein carrying a [4Fe-4S]2+ cluster + 2 S-Adenosyl-L-methionine + 2 Reduced [2Fe-2S] ferredoxin + 8 H+ <=> Dihydrolipoylprotein + [Fe-S] cluster scaffold protein + 2 Hydrogen sulfide + 4 Fe2+ + 2 L-Methionine + 2 5'-Deoxyadenosine + 2 Oxidized [2Fe-2S] ferredoxin (R12424, EC 2.8.1.8). Catalysed by lipoyl synthase: lipA_1, lipA_2.

## Reaction sequence 10 (genes listed for only part of it)
(1) Pantothenate => D-4'-Phosphopantothenate. ATP + Pantothenate <=> ADP + D-4'-Phosphopantothenate (R03018, EC 2.7.1.33). Catalysed by type I pantothenate kinase: coaA (HUW46_03672); type III pantothenate kinase: coaX (HUW46_04878).
(2) D-4'-Phosphopantothenate => (R)-4'-Phosphopantothenoyl-L-cysteine. Reaction R04230 or R04231.
(3) (R)-4'-Phosphopantothenoyl-L-cysteine => Pantetheine 4'-phosphate. Reaction R03269.
(4) Pantetheine 4'-phosphate => Dephospho-CoA. ATP + Pantetheine 4'-phosphate <=> Diphosphate + Dephospho-CoA (R03035, EC 2.7.7.3). Catalysed by pantetheine-phosphate adenylyltransferase: coaD (HUW46_06294).
(5) Dephospho-CoA => CoA. ATP + Dephospho-CoA <=> ADP + CoA (R00130, EC 2.7.1.24). Catalysed by dephospho-CoA kinase: coaE (HUW46_00638).

## Reaction sequence 11 (genes listed for only part of it)
(1) Uroporphyrinogen III => Precorrin 2. Reaction R03194 (cysG_2, cysG_1), as in step 6 of reaction sequence 2.
(2) Precorrin 2 => Precorrin 3A. S-Adenosyl-L-methionine + Precorrin 2 <=> S-Adenosyl-L-homocysteine + Precorrin 3A + H+ (R03948, EC 2.1.1.130). Catalysed by precorrin-2 C20-methyltransferase / precorrin-3B C17-methyltransferase: cobIJ (HUW46_01749).
(3) Precorrin 3A => Precorrin 3B. Reaction R05217.
(4) Precorrin 3B => Precorrin 4. S-Adenosyl-L-methionine + Precorrin 3B <=> S-Adenosyl-L-homocysteine + Precorrin 4 (R05180, EC 2.1.1.131). Catalysed by precorrin-2 C20-methyltransferase / precorrin-3B C17-methyltransferase: cobIJ.
(5) Precorrin 4 => Precorrin 5. S-Adenosyl-L-methionine + Precorrin 4 <=> S-Adenosyl-L-homocysteine + Precorrin 5 (R05181, EC 2.1.1.133). Catalysed by precorrin-4/cobalt-precorrin-4 C11-methyltransferase: cobM (HUW46_01745).
(6) Precorrin 5 => Precorrin 6X. Precorrin 6X + Acetate + S-Adenosyl-L-homocysteine <=> Precorrin 5 + S-Adenosyl-L-methionine + H2O (R05219, EC 2.1.1.152). Catalysed by precorrin-6A synthase: HUW46_04344.
(7) Precorrin 6X => Precorrin 6Y. Precorrin 6Y + NADP+ <=> Precorrin 6X + NADPH + H+ (R05150, EC 1.3.1.54). Catalysed by precorrin-6A/cobalt-precorrin-6A reductase: cobK (HUW46_01747).
(8) Precorrin 6Y => Precorrin 8X. 2 S-Adenosyl-L-methionine + Precorrin 6Y <=> 2 S-Adenosyl-L-homocysteine + Precorrin 8X + CO2 (R05149, EC 2.1.1.132). Catalysed by precorrin-6B C5,15-methyltransferase / cobalt-precorrin-6B C5,C15-methyltransferase: cobL (HUW46_01744).
(9) Precorrin 8X <=> Hydrogenobyrinate (R05177, EC 5.4.99.61). Catalysed by precorrin-8X/cobalt-precorrin-8 methylmutase: cobH (HUW46_01750).
(10) Hydrogenobyrinate => Hydrogenobyrinate a,c diamide. Hydrogenobyrinate + 2 L-Glutamine + 2 ATP + 2 H2O <=> Hydrogenobyrinate a,c diamide + 2 Orthophosphate + 2 L-Glutamate + 2 ADP (R05224, EC 6.3.5.9). Catalysed by cobyrinic acid a,c-diamide synthase: cobB_1 (HUW46_01741).
(11) Hydrogenobyrinate a,c diamide => Cob(II)yrinate a,c diamide. Hydrogenobyrinate a,c diamide + Cobalt ion + ATP + H2O <=> Cob(II)yrinate a,c diamide + Orthophosphate + ADP + H+ (R05227, EC 6.6.1.2). Catalysed by cobaltochelatase CobN: cobN (HUW46_01752); cobaltochelatase CobS: cobS_2 (HUW46_08763); cobaltochelatase CobT: cobT_3 (HUW46_08762).

## Reaction sequence 12 (genes listed for only part of it)
(1) L-Glutamate => L-Glutamyl-tRNA(Glu). tRNA(Glu) + L-Glutamate + ATP <=> L-Glutamyl-tRNA(Glu) + Diphosphate + AMP (R05578, EC 6.1.1.17). Catalysed by glutamyl-tRNA synthetase: gltX (HUW46_01415).
(2) L-Glutamyl-tRNA(Glu) => (S)-4-Amino-5-oxopentanoate. Reaction R04109 (hemA), as in step 1 of reaction sequence 2.
(3) (S)-4-Amino-5-oxopentanoate => 5-Aminolevulinate. Reaction R02272 (hemL), as in step 2 of reaction sequence 2.
(4) 5-Aminolevulinate => Porphobilinogen. Reaction R00036 (hemB), as in step 3 of reaction sequence 2.
(5) Porphobilinogen => Hydroxymethylbilane. Reaction R00084 (hemC), as in step 4 of reaction sequence 2.
(6) Hydroxymethylbilane => Uroporphyrinogen III. Reaction R03165 (cysG_1), as in step 5 of reaction sequence 2.
(7) Uroporphyrinogen III => Coproporphyrinogen III. Uroporphyrinogen III <=> Coproporphyrinogen III + 4 CO2 (R03197, EC 4.1.1.37). Catalysed by uroporphyrinogen decarboxylase: hemE (HUW46_00261).
(8) Coproporphyrinogen III => Protoporphyrinogen IX. Reaction R03220 or R06895.
(9) Protoporphyrinogen IX => Protoporphyrin. Reaction R03222 or R09489 or R12605.
(10) Protoporphyrin => Heme. Protoporphyrin + Fe2+ <=> Heme + 2 H+ (R00310, EC 4.98.1.1). Catalysed by protoporphyrin/coproporphyrin ferrochelatase: hemH (HUW46_08933).

## Reaction sequence 13
(1) L-Glutamine => Carbamoyl phosphate. 2 ATP + L-Glutamine + HCO3- + H2O <=> 2 ADP + Orthophosphate + L-Glutamate + Carbamoyl phosphate (R00575, EC 6.3.5.5). Catalysed by carbamoyl-phosphate synthase large subunit: carB (HUW46_07783); carbamoyl-phosphate synthase small subunit: carA (HUW46_07782).
(2) Carbamoyl phosphate => N-Carbamoyl-L-aspartate. Carbamoyl phosphate + L-Aspartate <=> Orthophosphate + N-Carbamoyl-L-aspartate (R01397, EC 2.1.3.2). Catalysed by aspartate carbamoyltransferase catalytic subunit: pyrB (HUW46_07779).
(3) N-Carbamoyl-L-aspartate => (S)-Dihydroorotate. (S)-Dihydroorotate + H2O <=> N-Carbamoyl-L-aspartate (R01993, EC 3.5.2.3). Catalysed by dihydroorotase: pyrC (HUW46_07780).
(4) (S)-Dihydroorotate => Orotate. (S)-Dihydroorotate + Quinone <=> Orotate + Hydroquinone (R01868, EC 1.3.5.2). Catalysed by dihydroorotate dehydrogenase: pyrD (HUW46_00423).
(5) Orotate + 5-Phospho-alpha-D-ribose 1-diphosphate => Orotidine 5'-phosphate. Orotidine 5'-phosphate + Diphosphate <=> Orotate + 5-Phospho-alpha-D-ribose 1-diphosphate (R01870, EC 2.4.2.10). Catalysed by orotate phosphoribosyltransferase: pyrE_1 (HUW46_04164).
(6) Orotidine 5'-phosphate => UMP. Orotidine 5'-phosphate <=> UMP + CO2 (R00965, EC 4.1.1.23). Catalysed by orotidine-5'-phosphate decarboxylase: pyrF (HUW46_07784).

## Reaction sequence 14 (genes listed for only part of it)
(1) Chorismate <=> Isochorismate. Reaction R01717.
(2) Isochorismate => 2-Succinyl-5-enolpyruvyl-6-hydroxy-3-cyclohexene-1-carboxylate. Isochorismate + 2-Oxoglutarate <=> 2-Succinyl-5-enolpyruvyl-6-hydroxy-3-cyclohexene-1-carboxylate + CO2 (R08165, EC 2.2.1.9). Catalysed by 2-succinyl-5-enolpyruvyl-6-hydroxy-3-cyclohexene-1-carboxylate synthase: menD (HUW46_03273).
(3) 2-Succinyl-5-enolpyruvyl-6-hydroxy-3-cyclohexene-1-carboxylate => (1R,6R)-6-Hydroxy-2-succinylcyclohexa-2,4-diene-1-carboxylate. Reaction R08166.

Name of this pathway: Biosynthesis of cofactors - Amycolatopsis sp. CA-230715
KEGG pathway amyz01240
Class: Pathway map
